Tyrosine metabolism in Corynebacterium propinquum DSM 44285
Subsystem of AGORA 1.03 Corynebacterium propinquum DSM 44285, a genome-scale metabolic model of Corynebacterium propinquum DSM 44285. It holds 10 reactions and 10 genes.

1. 3, 4-Dihydroxyphenylethyleneglycol:NAD+ Oxidoreductase, EC 1.1.1.1
   3,4-Dihydroxymandelaldehyde + proton + Nicotinamide adenine dinucleotide - reduced ⇌ 3,4-Dihydroxyphenylethyleneglycol + Nicotinamide adenine dinucleotide  (cytosol)
   Genes: g.29586.CDS.1315

2. 4 carboxy 2 hydroxymuconate 6 semialdehyde dehydrogenase
   5-Carboxymethyl-2-hydroxymuconate semialdehyde + Water + Nicotinamide adenine dinucleotide → 5-Carboxymethyl-2-hydroxymuconate + 2 proton + Nicotinamide adenine dinucleotide - reduced  (cytosol)
   Genes: g.29586.CDS.671

3. 5 carboxymethyl 2 hydroxymuconate delta isomerase
   5-Carboxymethyl-2-hydroxymuconate ⇌ 5-Carboxy-2-oxohept-3-enedioate  (cytosol)
   Genes: g.29586.CDS.343

4. Arogenate dehydrogenase (NAD+)
   L-Arogenate + Nicotinamide adenine dinucleotide ⇌ carbon dioxide + Nicotinamide adenine dinucleotide - reduced + L-tyrosine  (cytosol)
   Genes: 1121367.3.peg.696

5. Arogenate dehydrogenase (NADP+)
   L-Arogenate + Nicotinamide adenine dinucleotide phosphate ⇌ carbon dioxide + Nicotinamide adenine dinucleotide phosphate - reduced + L-tyrosine  (cytosol)
   Genes: g.29586.CDS.896

6. Tyrosine Transaminase, EC 2.6.1.1, 2.6.1.5, 2.6.1.57
   2-Oxoglutarate + L-tyrosine ⇌ 3-(4-hydroxyphenyl)pyruvate + L-glutamate(1-)  (cytosol)
   Genes: 1121367.3.peg.352 or 1121367.3.peg.740 or 1121367.3.peg.2072

7. indolepyruvate ferredoxin oxidoreductase (hydroxyphenylpyvurate)
   3-(4-hydroxyphenyl)pyruvate + Coenzyme A + Oxidized ferredoxin + proton ⇌ carbon dioxide + Reduced ferredoxin + 4-Hydroxyphenylacetyl-CoA  (cytosol)

8. phenylacetate-CoA ligase (hydroxyphenylacetate)
   4-hydroxyphenylacetate + ATP + Coenzyme A ⇌ AMP + 4-Hydroxyphenylacetyl-CoA + Diphosphate  (cytosol)

9. 2-oxo-hept-3-ene-1,7-dioate hydratase, EC 4.2.1.-
   2-Oxohept-3-ene-1,7-dioate + Water → 2,4-Dihydroxyhept-2-enedioate  (cytosol)
   Genes: g.29586.CDS.271

10. 2,4-dihydroxyhept-2-ene-1,7-dioic acid aldolase, EC 4.1.2, 4.1.2.52
   2,4-Dihydroxyhept-2-enedioate → pyruvate + Succinic semialdehyde  (cytosol)
   Genes: g.29586.CDS.122